One subsystem of EMBL GEMs Clostridium pasteurianum BC1, a genome-scale metabolic model of Clostridium pasteurianum BC1: 22 reactions and 23 genes.
The model file names no subsystems; reactions are grouped by the subsystem or pathway that their identifiers have in BiGG, VMH, KEGG or MetaCyc, so a group may be only a fragment of its pathway.

1. Homoserine O trans acetylase, EC 2.3.1.31
   Acetyl-CoA + L-Homoserine <-> CoA + O Acetyl L homoserine  (cytosol)
   Genes: WP_015614862.1 or WP_015617400.1

2. O acetylhomoserine  thiol  lyase, EC 2.5.1.49
   Hydrogen sulfide + O Acetyl L homoserine -> Acetate + H+ + L-Homocysteine  (cytosol)
   Genes: WP_015613562.1 or WP_015614862.1 or WP_015615404.1 or WP_015617195.1 or WP_015617340.1

3. Cystathionine beta synthase, EC 4.2.1.22
   L-Homocysteine + L-Serine -> L-Cystathionine + H2O  (cytosol)
   Genes: WP_015617058.1

4. Cystathionine g lyase, EC 4.4.1.1
   L-Cystathionine + H2O -> 2-Oxobutanoate + L-Cysteine + Ammonium  (cytosol)
   Genes: WP_015617059.1

5. Metb1, EC 2.5.1.48
   L-Cysteine + O Acetyl L homoserine -> Acetate + L-Cystathionine + H+  (cytosol)
   Genes: WP_015615404.1

6. Cystathionine b-lyase, EC 4.4.1.8
   L-Cystathionine + H2O -> L-Homocysteine + Ammonium + Pyruvate  (cytosol)
   Genes: WP_015614562.1 or WP_015614907.1 or WP_015614908.1

7. Methionine synthase, EC 2.1.1.13
   5-Methyltetrahydrofolate + L-Homocysteine -> H+ + L-Methionine + 5,6,7,8-Tetrahydrofolate  (cytosol)
   Genes: WP_015613832.1 or WP_015615233.1

8. Methionine adenosyltransferase, EC 2.5.1.6
   ATP + H2O + L-Methionine -> S-Adenosyl-L-methionine + Phosphate + Diphosphate  (cytosol)
   Genes: WP_015616785.1 or WP_015617156.1 or WP_015617355.1

9. Cytosine 5 methyltransferase, EC 2.1.1.37
   S-Adenosyl-L-methionine + Cytosine <-> S-Adenosyl-L-homocysteine + H+ + 5-Methylcytosine  (cytosol)

10. S-adenosylhomocysteine nucleosidase, EC 3.2.2.9
   S-Adenosyl-L-homocysteine + H2O -> Adenine + S-Ribosyl-L-homocysteine  (cytosol)
   Genes: WP_015616016.1

11. S-ribosylhomocysteine cleavage enzyme, EC 4.4.1.21
   S-Ribosyl-L-homocysteine -> 4,5-dihydroxy-2,3-pentanedione + L-Homocysteine  (cytosol)
   Genes: WP_015615332.1

12. 4,5-dihydroxy-2,3-pentanedione cyclization (spontaneous)
   4,5-dihydroxy-2,3-pentanedione -> H2O + 4-hydroxy-5-methyl-3(2H)-furanone  (cytosol)
   Genes: none (spontaneous)

13. METS, EC 2.1.1.13
   5-Methyltetrahydrofolate + L-Homocysteine -> L-Methionine + 5,6,7,8-Tetrahydrofolate  (cytosol)
   Genes: WP_015615233.1

14. Methionine g lyase, EC 4.4.1.11
   H2O + L-Methionine -> 2-Oxobutanoate + Ammonium + Methanethiol  (cytosol)
   Genes: WP_015615404.1 or WP_015615811.1

15. Methionine oxidation (spontaneous)
   Hydrogen peroxide + L-Methionine -> H2O + L-Methionine Sulfoxide  (cytosol)
   Genes: none (spontaneous)

16. L-methionine-S-oxide reductase, EC 1.8.4.14
   L-Methionine Sulfoxide + Reduced thioredoxin -> H2O + L-Methionine + Oxidized thioredoxin  (cytosol)
   Genes: WP_015616525.1 or WP_015617444.1 or (WP_015616525.1 and WP_015617438.1)

17. Methionine oxidation 2 (spontaneous)
   Hydrogen peroxide + L-Methionine -> H2O + L-methionine-R-sulfoxide  (cytosol)
   Genes: none (spontaneous)

18. L-methionine-R-sulfoxide reductase, EC 1.8.4.14
   L-methionine-R-sulfoxide + Reduced thioredoxin -> H2O + L-Methionine + Oxidized thioredoxin  (cytosol)
   Genes: WP_015617444.1

19. O-succinylhomoserine lyase (L-cysteine), EC 2.5.1.48
   L-Cysteine + O-Succinyl-L-homoserine -> L-Cystathionine + H+ + Succinate  (cytosol)
   Genes: WP_015613562.1 or WP_015615404.1

20. Homoserine O-succinyltransferase, EC 2.3.1.46
   L-Homoserine + Succinyl-CoA -> CoA + O-Succinyl-L-homoserine  (cytosol)
   Genes: WP_015614861.1

21. O-succinylhomoserine lyase (H2S), EC 2.5.1.48
   Hydrogen sulfide + O-Succinyl-L-homoserine -> H+ + L-Homocysteine + Succinate  (cytosol)
   Genes: WP_015614862.1 or WP_015615404.1

22. O succinylhomoserine lyase  elimination   reversible, EC 4.2.99.9
   H2O + O-Succinyl-L-homoserine -> 2-Oxobutanoate + H+ + Ammonium + Succinate  (cytosol)
   Genes: WP_015615404.1

Subsystem: Methionine Metabolism